One subsystem of lane121s003953_shovill (franciscozorrilla/soil_auxo), a genome-scale metabolic model of an organism or community that the file does not name: 4 reactions and 3 genes.
The model file names no subsystems; reactions are grouped by the subsystem or pathway that their identifiers have in BiGG, VMH, KEGG or MetaCyc, so a group may be only a fragment of its pathway.

1. Aminoacetone:oxygen oxidoreductase(deaminating)(flavin-containing), EC 1.4.3.21, 1.4.3.4, 1.4.3.6
   Aminoacetone + H2O + O2 → Hydrogen peroxide + Methylglyoxal + Ammonium  (cytosol)
   Rhea 28186, 28187; KEGG R02529; MetaNetX MNXR95149

2. Lactoylglutathione lyase, EC 4.4.1.5
   Reduced glutathione + Methylglyoxal → (R)-S-Lactoylglutathione  (cytosol)
   Genes: contig00011_122
   Rhea 19069, 19070; KEGG R02530; MetaNetX MNXR100355

3. Hydroxyacylglutathione hydrolase, EC 3.1.2.6
   H2O + (R)-S-Lactoylglutathione → Reduced glutathione + H+ + D-Lactate  (cytosol)
   Genes: contig00001_57
   Rhea 25245, 25246; KEGG R01736; MetaNetX MNXR100353

4. Methylglyoxal synthase, EC 4.2.3.3
   Dihydroxyacetone phosphate → Methylglyoxal + Phosphate  (cytosol)
   Genes: contig00017_38 (can also be spontaneous)
   Rhea 17937, 17938; KEGG R01016; MetaNetX MNXR101551

Subsystem: Methylglyoxal Metabolism